One subsystem of Path2Models BMID000000140239, a genome-scale metabolic model of Pseudomonas fluorescens (strain Pf-5 / ATCC BAA-477): 1 reaction and 1 gene.
The model assigns no subsystems; reactions are grouped by the KEGG pathway of their KEGG reaction, so a group may be only a fragment of its pathway. Arrows are two-way because the pipeline did not curate directions.

reaction | equation | compartment | EC | gene rule | PMID
R05506 | CoA + 3-oxo-3-phenylpropionyl-CoA ⇌ acetyl-CoA(4-) + benzoyl-CoA | intracellular | 2.3.1.-, 2.3.1.16 | PFL_1941 | -

Subsystem: Ethylbenzene degradation